PWY-8440 in an organism or community that the file does not name
Subsystem of GCA_003697165.2 (dienerlab/2026_strain_course), a genome-scale metabolic model of an organism or community that the file does not name. It holds 17 reactions and 12 genes.

- Phosphate + Adenosine ⇌ Adenine + Ribose 1-phosphate in the cytosol. Adenosine:phosphate alpha-D-ribosyltransferase (EC 2.4.2.1), encoded by CP033092_2_1230 or CP033092_2_1396 or CP033092_2_3788.
- Phosphate + Deoxyadenosine ⇌ Adenine + deoxyribose-1-phosphate in the cytosol. Deoxyadenosine:orthophosphate ribosyltransferase (EC 2.4.2.1), encoded by CP033092_2_1230 or CP033092_2_1396 or CP033092_2_3788.
- Phosphate + Deoxyguanosine ⇌ Guanine + deoxyribose-1-phosphate in the cytosol. Deoxyguanosine:orthophosphate ribosyltransferase (EC 2.4.2.2, 2.4.2.4), encoded by CP033092_2_1230 or CP033092_2_1396 or CP033092_2_3788 or CP033092_2_3790.
- Phosphate + Guanosine ⇌ Ribose 1-phosphate + Guanine in the cytosol. guanosine:phosphate alpha-D-ribosyltransferase (EC 2.4.2.1), encoded by CP033092_2_1230 or CP033092_2_1396 or CP033092_2_3788.
- Phosphate + Inosine ⇌ Ribose 1-phosphate + HYXN in the cytosol. inosine:phosphate alpha-D-ribosyltransferase (EC 2.4.2.1), encoded by CP033092_2_1230 or CP033092_2_1396 or CP033092_2_3788.
- Phosphate + Deoxyinosine ⇌ HYXN + deoxyribose-1-phosphate in the cytosol. Deoxyinosine:orthophosphate ribosyltransferase (EC 2.4.2.2, 2.4.2.4), encoded by CP033092_2_1230 or CP033092_2_1396 or CP033092_2_3788 or CP033092_2_3790.
- Phosphate + Deoxyuridine ⇌ Uracil + deoxyribose-1-phosphate in the cytosol. deoxyuridine:orthophosphate 2-deoxy-D-ribosyltransferase (EC 2.4.2.2, 2.4.2.4), encoded by CP033092_2_1230 or CP033092_2_1396 or CP033092_2_3788 or CP033092_2_3790.
- Phosphate + Nebularine ⇌ Ribose 1-phosphate + Purine in the cytosol. purine-nucleoside:phosphate ribosyltransferase (EC 2.4.2.1), encoded by CP033092_2_1230 or CP033092_2_1396 or CP033092_2_3788.
- NAD + 1,2-Ethanediol ⇌ H+ + NADH + Glycolaldehyde in the cytosol. 1,2-Ethanediol:NAD+ oxidoreductase (EC 1.1.1.77), encoded by CP033092_2_1006 or CP033092_2_115 or CP033092_2_1361.
- NAD + 1,2-Propanediol ⇌ H+ + NADH + L-Lactaldehyde in the cytosol. Propane-1,2-diol:NAD+ oxidoreductase (EC 1.1.1.77), encoded by CP033092_2_1006 or CP033092_2_115 or CP033092_2_1361.
- L-Fuculose1-phosphate ⇌ Glycerone-phosphate + L-Lactaldehyde in the cytosol. L-Fuculose-1-phosphate lactaldehyde-lyase (EC 4.1.2.17), encoded by CP033092_2_1004 or CP033092_2_1005 or CP033092_2_1064 or CP033092_2_3883.
- NAD + (2S)-propane-1,2-diol ⇌ H+ + NADH + L-Lactaldehyde in the cytosol. (S)-Propane-1,2-diol:NAD+ oxidoreductase (EC 1.1.1.77), encoded by CP033092_2_1006 or CP033092_2_115 or CP033092_2_1361.
- Phosphate + N-Ribosylnicotinamide → H+ + Ribose 1-phosphate + Nicotinamide in the cytosol. N-Ribosylnicotinamide:orthophosphate ribosyltransferase (EC 2.4.2.1), encoded by CP033092_2_1230 or CP033092_2_1396 or CP033092_2_3788.
- Phosphate + Nicotinate D-ribonucleoside → H+ + Ribose 1-phosphate + Niacin in the cytosol. Nicotinate D-ribonucleoside:orthophosphate ribosyltransferase (EC 2.4.2.1), encoded by CP033092_2_1230 or CP033092_2_1396 or CP033092_2_3788.
- Phosphate + Xanthosine → Ribose 1-phosphate + XAN in the cytosol. Xanthosine:orthophosphate ribosyltransferase (EC 2.4.2.1), encoded by CP033092_2_1230 or CP033092_2_1396 or CP033092_2_3788.
- NAD + (R)-1,2-Propanediol ⇌ H+ + NADH + D-Lactaldehyde in the cytosol. (R)-Propane-1,2-diol:NAD+ oxidoreductase (EC 1.1.1.77), encoded by CP033092_2_1006 or CP033092_2_115 or CP033092_2_1361.
- Ribose 1,5-bisphosphate ⇌ 2 H+ + D-Ribulose 1,5-bisphosphate in the cytosol. ribose 1,5-bisphosphate isomerase (EC 5.3.1.29), encoded by CP033092_2_221.

Genes: CP033092_2_1230, CP033092_2_1396, CP033092_2_3788, CP033092_2_1006, CP033092_2_115, CP033092_2_1361, CP033092_2_3790, CP033092_2_1004, CP033092_2_1005, CP033092_2_1064, CP033092_2_3883, CP033092_2_221